Pathway: Nicotinate and nicotinamide metabolism - Nocardioides sp. JQ2195
KEGG pathway noca00760
Organism: Nocardioides sp. JQ2195 (Prokaryotes > Bacteria > Actinomycetota > Nocardioides)
The steps and any description are KEGG's general ones. This genome's genes are matched to them by orthology.
Only part of this genome's gene assignments is listed here.
Class: Metabolism > Metabolism of cofactors and vitamins

NAD biosynthesis, aspartate => quinolinate => NAD (module M00115, complete in this genome):
1. L-Aspartate => Iminoaspartate. L-Aspartate + Oxygen <=> Iminoaspartate + Hydrogen peroxide (R00481, EC 1.4.3.16). Catalysed by L-aspartate oxidase: ncot_17480.
2. Iminoaspartate => Quinolinate. Quinolinate + 2 H2O + Orthophosphate <=> Iminoaspartate + Glycerone phosphate (R04292, EC 2.5.1.72). Catalysed by quinolinate synthase: nadA (ncot_06465).
3. Quinolinate => Nicotinate D-ribonucleotide. Nicotinate D-ribonucleotide + Diphosphate + CO2 <=> Quinolinate + 5-Phospho-alpha-D-ribose 1-diphosphate (R03348, EC 2.4.2.19). Catalysed by nicotinate-nucleotide pyrophosphorylase (carboxylating): ncot_17475.
4. Nicotinate D-ribonucleotide <=> Deamino-NAD+. ATP + Nicotinate D-ribonucleotide <=> Diphosphate + Deamino-NAD+ (R03005, EC 2.7.7.18). Catalysed by nicotinate-nucleotide adenylyltransferase: ncot_12795.
5. Deamino-NAD+ => NAD+. ATP + Deamino-NAD+ + L-Glutamine + H2O <=> AMP + Diphosphate + NAD+ + L-Glutamate (R00257, EC 6.3.5.1). Catalysed by NAD+ synthase (glutamine-hydrolysing): ncot_12220.

Further reactions:
- Nicotine => (S)-6-Hydroxynicotine. Nicotine + Acceptor + H2O <=> (S)-6-Hydroxynicotine + Reduced acceptor (R02860, EC 1.5.99.4). Catalysed by nicotine dehydrogenase subunit C: ncot_10275.
- (R)-Nicotine => (R)-6-Hydroxynicotine. (R)-Nicotine + Acceptor + H2O <=> (R)-6-Hydroxynicotine + Reduced acceptor (R07946, EC 1.5.99.4). Catalysed by nicotine dehydrogenase subunit C: ncot_10275.
- 6-Hydroxypseudooxynicotine => 2,6-Dihydroxypseudooxynicotine. 6-Hydroxypseudooxynicotine + Acceptor + H2O <=> 2,6-Dihydroxypseudooxynicotine + Reduced acceptor (R07514, EC 1.5.99.14). Catalysed by 6-hydroxypseudooxynicotine dehydrogenase subunit beta: ncot_10390; 6-hydroxypseudooxynicotine dehydrogenase subunit gamma: ncot_10360.
- 2,6-Dihydroxypseudooxynicotine => 2,6-Dihydroxypyridine + 4-Methylaminobutyrate. 2,6-Dihydroxypseudooxynicotine + H2O <=> 2,6-Dihydroxypyridine + 4-Methylaminobutyrate (R07515, EC 3.7.1.19). Catalysed by 2,6-dihydroxypseudooxynicotine hydrolase: ncot_10385.
- 2,6-Dihydroxypyridine => 2,3,6-Trihydroxypyridine. 2,6-Dihydroxypyridine + Oxygen + NADH + H+ <=> 2,3,6-Trihydroxypyridine + NAD+ + H2O (R04130, EC 1.14.13.10). Catalysed by 2,6-dihydroxypyridine 3-monooxygenase: ncot_10410.
- Nicotinate D-ribonucleotide <=> Nicotinate. Nicotinate D-ribonucleotide + Diphosphate + ADP + Orthophosphate <=> Nicotinate + 5-Phospho-alpha-D-ribose 1-diphosphate + ATP + H2O + H+ (R01724, EC 6.3.4.21). Catalysed by nicotinate phosphoribosyltransferase: ncot_04880.
- Nicotinate D-ribonucleoside <=> Nicotinate. Nicotinate D-ribonucleoside + Orthophosphate <=> Nicotinate + alpha-D-Ribose 1-phosphate + H+ (R02295, EC 2.4.2.1). Catalysed by purine-nucleoside phosphorylase: ncot_04265; purine-nucleoside phosphorylase: deoD (ncot_14185).
- Deamino-NAD+ => Nicotinate D-ribonucleotide. Deamino-NAD+ + H2O <=> AMP + Nicotinate D-ribonucleotide (R03004, EC 3.6.1.22). Catalysed by NAD+ diphosphatase: nudC (ncot_14175).
- Nicotinamide => Nicotinate. Nicotinamide + H2O <=> Nicotinate + Ammonia (R01268, EC 3.5.1.19). Catalysed by nicotinamidase/pyrazinamidase: ncot_04875.
- NAD+ => Nicotinamide D-ribonucleotide. NAD+ + H2O <=> AMP + Nicotinamide D-ribonucleotide (R00103, EC 3.6.1.22). Catalysed by NAD+ diphosphatase: nudC.
- Nicotinamide D-ribonucleotide <=> NAD+. ATP + Nicotinamide D-ribonucleotide <=> Diphosphate + NAD+ (R00137, EC 2.7.7.18). Catalysed by nicotinate-nucleotide adenylyltransferase: ncot_12795.
- NAD+ => NADP+. ATP + NAD+ <=> ADP + NADP+ (R00104, EC 2.7.1.23). Catalysed by NAD+ kinase: ncot_13620.
- NAD+ => Nicotinamide. NAD+ + Histone N6-acetyl-L-lysine + H2O <=> Nicotinamide + Histone-L-lysine + O-Acetyl-ADP-ribose + H+ (R10633, EC 2.3.1.286). Catalysed by NAD-dependent protein deacetylase/lipoamidase: ncot_00770.
- NAD+ => Nicotinamide. NAD+ + Protein N6-acetyl-L-lysine + H2O <=> Nicotinamide + Protein lysine + O-Acetyl-ADP-ribose + H+ (R10634, EC 2.3.1.286). Catalysed by NAD-dependent protein deacetylase/lipoamidase: ncot_00770.
- NAD+ <=> NADP+. NADPH + NAD+ + H+ <=> NADP+ + NADH + H+ (R13176, EC 7.1.1.1). Catalysed by proton-translocating NAD(P)+ transhydrogenase subunit beta: pntB (ncot_00790).
- Nicotinamide-beta-riboside <=> Nicotinamide. Nicotinamide-beta-riboside + Orthophosphate <=> Nicotinamide + alpha-D-Ribose 1-phosphate (R02294, EC 2.4.2.1). Catalysed by purine-nucleoside phosphorylase: ncot_04265; purine-nucleoside phosphorylase: deoD.

Modules complete in this genome:
- NAD biosynthesis, aspartate => quinolinate => NAD (M00115)
